One subsystem of Gut microbiome atlas model msp_0196, a genome-scale metabolic model of Alistipes shahii (metagenomic species pangenome msp_0196): 12 reactions.
The model file names no subsystems; reactions are grouped by the subsystem or pathway that their identifiers have in BiGG, VMH, KEGG or MetaCyc, so a group may be only a fragment of its pathway.

reaction | equation | compartment | EC | gene rule | PMID
2-Acetolactate pyruvate-lyase (carboxylating) | 2 Pyruvate + H+ => CO2 + ALCTT | cytosol | 2.2.1.6, 4.1.3.18 | - | -
2,3-Dihydroxy-3-methylbutanoate:NADP+ oxidoreductase (isomerizing) | NADPH + H+ + ALCTT => NADP + 2,3-Dihydroxy-isovalerate | cytosol | 1.1.1.86 | - | -
2,3-Dihydroxy-3-methylbutanoate hydro-lyase | 2,3-Dihydroxy-isovalerate => H2O + 3-Methyl-2-oxobutanoate | cytosol | 4.2.1.9 | - | -
5,10-Methylenetetrahydrofolate:3-methyl-2-oxobutanoate | H2O + 3-Methyl-2-oxobutanoate + 5-10-Methylenetetrahydrofolate <=> Tetrahydrofolate + 2-Dehydropantoate | cytosol | 2.1.2.11 | - | -
ATP:pantothenate 4'-phosphotransferase | ATP + Pantetheine => ADP + Phosphopantetheine | cytosol | 2.7.1.33, 2.7.1.34 | - | -
ATP:pantetheine-4'-phosphate adenylyltransferase | ATP + Phosphopantetheine <=> PPi + Dephospho-CoA | cytosol | 2.7.7.3 | - | -
ATP:dephospho-CoA 3'-phosphotransferase | ATP + Dephospho-CoA => ADP + CoA | cytosol | 2.7.1.24 | - | -
ATP:pantothenate 4'-phosphotransferase | ATP + N-Pantothenoylcysteine <=> ADP + (R)-4'-Phosphopantothenoyl-L-cysteine | cytosol | 2.7.1.33 | - | -
N-[(R)-4'-Phosphopantothenoyl]-L-cysteine carboxy-lyase | H+ + (R)-4'-Phosphopantothenoyl-L-cysteine => CO2 + Phosphopantetheine | cytosol | 4.1.1.36 | - | -
ATP:pantothenate 4'-phosphotransferase | ATP + PAN => ADP + 4-phosphopantothenate | cytosol | 2.7.1.33 | - | -
phosphopantothenate-cysteine ligase | CTP + L-Cysteine + 4-phosphopantothenate => PPi + CMP + (R)-4'-Phosphopantothenoyl-L-cysteine | cytosol | 6.3.2.5 | - | -
(R)-4'-Phosphopantothenate:L-cysteine ligase | ATP + L-Cysteine + 4-phosphopantothenate => PPi + AMP + (R)-4'-Phosphopantothenoyl-L-cysteine | cytosol | 6.3.2.5 | - | -

Subsystem: Pantothenate and CoA biosynthesis